Pyrimidine catabolism in Cutibacterium acnes HL097PA1
Subsystem of AGORA2 Cutibacterium acnes HL097PA1, a genome-scale metabolic model of Cutibacterium acnes HL097PA1, version 2.01. It holds 11 reactions and 15 genes.

1. ATP:2-deoxy-5-hydroxymethylcytidine-5-diphosphate phosphotransferase (2DOHMC5DPT)
   2-Deoxy-5-hydroxymethylcytidine-5-diphosphate + ATP <-> 2-Deoxy-5-hydroxymethylcytidine-5-triphosphate + ADP  (cytosol)
   Genes: WP_002523789.1

2. Cytidine Deaminase (CYTD), EC 3.5.4.5
   Cytidine + H2O + H+ -> Ammonium + Uridine  (cytosol)
   Genes: (HMPREF9344_RS04155 or WP_002514731.1) or HMPREF9344_RS04215
   Rhea 16072; KEGG R01878; MetaNetX MNXR97039

3. dCMP deaminase irreversible (DCMPDAi)
   dCMP + H2O + H+ -> dUMP + Ammonium  (cytosol)
   Genes: HMPREF9344_RS05130

4. dCTP aminohydrolase (dUMP-forming) (DCTPAH)
   dCTP + 2 H2O -> dUMP + Ammonium + Diphosphate  (cytosol)
   Genes: WP_002514731.1 or HMPREF9344_RS04155
   MetaNetX MNXR93919

5. Deoxycytidine Deaminase (DCYTD), EC 3.5.4.5
   Deoxycytidine + H2O + H+ -> Deoxyuridine + Ammonium  (cytosol)
   Genes: (HMPREF9344_RS04155 or WP_002514731.1) or HMPREF9344_RS04215
   Rhea 13436; KEGG R02485; MetaNetX MNXR97207

6. NAD dependent dihydoorotic acid dehydrogenase (DHORDnad)
   (S)-dihydroorotate + NAD+ -> H+ + NADH + Orotate  (cytosol)
   Genes: 765064.3.2060_10.peg or 765064.3.2061_11.peg

7. DUTP Diphosphatase (DUTPDP), EC 3.6.1.-, 3.6.1.23, 3.6.1.9
   dUTP + H2O -> dUMP + H+ + Diphosphate  (cytosol)
   Genes: (WP_002517815.1 or HMPREF9344_RS01595) or (HMPREF9344_RS09965 or WP_002516473.1)
   Rhea 10251; KEGG R02100; MetaNetX MNXR97822

8. Thymidine Phosphorylase (TMDPP), EC 2.4.2.2, 2.4.2.4
   phosphate + Thymidine <-> 2-Deoxy-D-ribose 1-phosphate + Thymine  (cytosol)
   Genes: HMPREF9344_RS00170 or WP_002516498.1
   KEGG R01570; MetaNetX MNXR104887

9. 5, 6-Dihydrothymine:NAD+ Oxidoreductase (r0330), EC 1.3.1.1
   H+ + NADH + Thymine -> 5,6-dihydrothymine + NAD+  (cytosol)
   Genes: WP_075204478.1
   KEGG R01414; MetaNetX MNXR105323

10. P1,P4-Bis(5-nucleosyl)-tetraphosphate nucleotidohydrolase (UP4GH), EC 3.6.1.17
   H2O + P1,P4-Bis(5-uridyl) tetraphosphate; UppppU <-> 2 H+ + UMP + UTP  (cytosol)
   Genes: HMPREF9344_RS00130
   MetaNetX MNXR73713

11. 5, 6-Dihydrouracil:NAD+ Oxidoreductase (r0236), EC 1.3.1.1
   5,6-dihydrouracil + NAD+ -> H+ + NADH + uracil  (cytosol)
   Genes: WP_075204478.1
   MetaNetX MNXR5810